Nucleotide excision repair - Mycoplasmoides genitalium M2288
KEGG pathway mgu03420
Organism: Mycoplasmoides genitalium M2288 (Prokaryotes > Bacteria > Mycoplasmatota > Mycoplasmoides)
Genes are placed on KEGG's reference pathway by orthology. The organism may not use every step.
Class: Genetic Information Processing > Replication and repair

Genes:
* uvrA (CM5_02450): excinuclease ABC subunit A [K03701]
* CM5_00425: excinuclease ABC subunit B [K03702]
* CM5_01190: excinuclease ABC, C subunit [K03703]
* CM5_01420: UvrD/REP helicase [K03657; EC 5.6.2.4]
* CM5_01470: DNA ligase, NAD-dependent [K01972; EC 6.5.1.2]
